L-isoleucine biosynthesis IV in an organism or community that the file does not name
Subsystem of GCA_025147485.1 (dienerlab/2026_strain_course), a genome-scale metabolic model of an organism or community that the file does not name. It holds 15 reactions and 3 genes.

- 2-Oxoglutarate + L-Leucine ⇌ L-Glutamate + 4MOP in the cytosol. L-Leucine:2-oxoglutarate aminotransferase (EC 2.6.1.42), encoded by CP102263_1_272. KEGG R01090; MetaNetX MNXR96229.
- 2-Oxoglutarate + L-Valine ⇌ L-Glutamate + 3-Methyl-2-oxobutanoate in the cytosol. L-Valine:2-oxoglutarate aminotransferase (EC 2.6.1.42), encoded by CP102263_1_272. KEGG R01214; MetaNetX MNXR96230.
- 2-Oxoglutarate + L-Isoleucine ⇌ L-Glutamate + 3MOP in the cytosol. L-Isoleucine:2-oxoglutarate aminotransferase (EC 2.6.1.42), encoded by CP102263_1_272. KEGG R02199; MetaNetX MNXR96228.
- 2,3-Dihydroxy-isovalerate → H2O + 3-Methyl-2-oxobutanoate in the cytosol. 2,3-Dihydroxy-3-methylbutanoate hydro-lyase (EC 4.2.1.9), encoded by CP102263_1_3748. KEGG R01209; MetaNetX MNXR106867.
- (2R)-2,3-dihydroxy-3-methylbutanoate → H2O + 3-Methyl-2-oxobutanoate in the cytosol. (R)-2,3-Dihydroxy-3-methylbutanoate hydro-lyase (EC 4.2.1.9), encoded by CP102263_1_3748.
- 2 Pyruvate + H+ → CO2 + ALCTT in the cytosol. pyruvate:pyruvate acetaldehydetransferase (decarboxylating) (EC 2.2.1.6), encoded by CP102263_1_3747. KEGG R00006; MetaNetX MNXR106335.
- ALCTT + TPP ⇌ Pyruvate + 2-Hydroxyethyl-ThPP in the cytosol. 2-Acetolactate pyruvate-lyase (carboxylating) (EC 2.2.1.6), encoded by CP102263_1_3747. KEGG R03050; MetaNetX MNXR107912.
- Pyruvate + H+ + TPP → CO2 + 2-Hydroxyethyl-ThPP in the cytosol. pyruvate:thiamin diphosphate acetaldehydetransferase (decarboxylating) (EC 2.2.1.6), encoded by CP102263_1_3747. KEGG R00014; MetaNetX MNXR102428.
- 2-Hydroxyethyl-ThPP + 2-Oxobutyrate ⇌ TPP + 2-Aceto-2-hydroxybutanoate in the cytosol. (S)-2-Aceto-2-hydroxybutanoate pyruvate-lyase (carboxylating) (EC 2.2.1.6), encoded by CP102263_1_3747.
- TPP + (2S)-2-hydroxy-2-methyl-3-oxobutanoate ⇌ Pyruvate + 2-Hydroxyethyl-ThPP in the cytosol. (S)-2-Acetolactate pyruvate-lyase (carboxylating) (EC 2.2.1.6), encoded by CP102263_1_3747.
- Pyruvate + H+ + 2-Oxobutyrate → CO2 + 2-Aceto-2-hydroxybutanoate in the cytosol. pyruvate:2-oxobutanoate acetaldehydetransferase (decarboxylating) (EC 2.2.1.6), encoded by CP102263_1_3747.
- H+ + NADPH + 2-Aceto-2-hydroxybutanoate ⇌ NADP + 2,3-Dihydroxy-3-methylvalerate in the cytosol. ketol-acid reductoisomerase (2-Acetolactate) (EC 1.1.1.383), no gene assigned.
- 2,3-Dihydroxy-3-methylvalerate → H2O + 3MOP in the cytosol. (R)-2,3-Dihydroxy-3-methylpentanoate hydro-lyase (EC 4.2.1.9), encoded by CP102263_1_3748.
- 2,3-Dihydroxy-3-methylvalerate → H2O + (R)-2-Oxo-3-methylpentanoate in the cytosol. dihydroxy-acid dehydratase (2,3-dihydroxy-3-methylpentanoate) (EC 4.2.1.9), encoded by CP102263_1_3748.
- 2 Pyruvate + H+ → CO2 + (2S)-2-hydroxy-2-methyl-3-oxobutanoate in the cytosol. pyruvate:pyruvate acetaldehydetransferase (decarboxylating) (EC 2.2.1.6), encoded by CP102263_1_3747.